model_w_kdg_ex (C-CoMP-STC/GEM-mit1002): Biotin metabolism
Organism: an organism or community that the file does not name
8 reactions and 8 genes.
The model file names no subsystems; reactions are grouped by the subsystem or pathway that their identifiers have in BiGG, VMH, KEGG or MetaCyc, so a group may be only a fragment of its pathway.

1. 6-Carboxyhexanoyl-CoA:L-alanine C-carboxyhexanoyltransferase (decarboxylating), EC 2.3.1.47
   L-Alanine + H+ + Pimeloyl-CoA → CoA + CO2 + 8-Amino-7-oxononanoate  (cytosol)
   Genes: G_WP_049585903.1

2. S-Adenosyl-L-methionine:8-amino-7-oxononanoate aminotransferase, EC 2.6.1.62
   S-Adenosyl-L-methionine + 8-Amino-7-oxononanoate ⇌ 7-8-Diaminononanoate + S-Adenosyl-4-methylthio-2-oxobutanoate  (cytosol)
   Genes: bioA

3. 7,8-Diaminononanoate:carbon-dioxide cyclo-ligase, EC 6.3.3.3
   ATP + CO2 + 7-8-Diaminononanoate → ADP + Phosphate + 3 H+ + Dethiobiotin  (cytosol)
   Genes: bioD

4. biotin synthase, EC 2.8.1.6
   2 S-Adenosyl-L-methionine + Dethiobiotin + 2Fe-2S + Reducedferredoxin + H+ → 2 L-Methionine + BIOT + 2 5'-Deoxyadenosine + Oxidizedferredoxin + 2 Fe2+ + H2S  (cytosol)
   Genes: bioB and (sufA or sufT)

5. Biotin:CoA ligase (AMP-forming), EC 6.3.4.11, 6.3.4.15, 6.2.1.11, 6.3.4.10, 6.3.4.9
   ATP + BIOT → PPi + Biotinyl-5-AMP  (cytosol)
   Genes: G_WP_039222269.1

6. Biotinyl-5'-AMP:apo-[carboxylase] ligase (AMP-forming), EC 6.3.4.10, 6.3.4.11, 6.3.4.15, 6.3.4.9
   Biotinyl-5-AMP + Apo-[carboxylase] ⇌ AMP + H+ + Holo-[carboxylase]  (cytosol)
   Genes: G_WP_039222269.1

7. pimelyl-[acyl-carrier protein] methyl ester hydrolase, EC 3.1.1.85
   H2O + O-[S-(6-methoxycarbonylhexanoyl)pantetheine-4'-phosphoryl]-L-serine(1-) residue ⇌ Methanol + 7-Hydroxy-7-oxoheptanoyl-[acyl-carrier protein] + H+  (cytosol)
   Genes: bioH

8. RXN-11484, EC 2.3.1.47
   L-Alanine + H+ + 7-Hydroxy-7-oxoheptanoyl-[acyl-carrier protein] → CO2 + 8-Amino-7-oxononanoate + ACP  (cytosol)
   Genes: G_WP_049585903.1

Genes: G_WP_039222269.1, bioA, bioD, G_WP_049585903.1, bioH, bioB, sufA, sufT